One subsystem of KBase model GCF_000012425.1, a genome-scale metabolic model of Dechloromonas aromatica RCB: 3 reactions and 2 genes.
The model file names no subsystems; reactions are grouped by the subsystem or pathway that their identifiers have in BiGG, VMH, KEGG or MetaCyc, so a group may be only a fragment of its pathway.

1. H2Ot5
   H2O [cytosol] → H2O [extracellular space]

2. GLUt2
   L-Glutamate [extracellular space] + H+ [extracellular space] ⇌ L-Glutamate [cytosol] + H+ [cytosol]
   Genes: DARO_RS14035

3. L-lysine transport out via proton antiport reversible
   L-Lysine [cytosol] + H+ [extracellular space] ⇌ L-Lysine [extracellular space] + H+ [cytosol]
   Genes: DARO_RS01600

Subsystem: Transport, Vacuolar